A KEGG organism pathway
Organism: Methanosarcina sp. WWM596 (Prokaryotes > Archaea > Methanobacteriota > Methanosarcina)
The steps and any description are KEGG's general ones. This genome's genes are matched to them by orthology.

Genes
MSWHS_0342: DNA mismatch repair protein MutS [K03555]
MSWHS_3350: DNA mismatch repair protein [K07456]
MSWHS_0341: DNA mismatch repair protein MutL [K03572]
MSWHS_1718: ATP-dependent DNA helicase pcrA [K03657; EC 5.6.2.4]
MSWHS_1756: Single-stranded-DNA-specific exonuclease RecJ [K07462; EC 3.1.-.-]
MSWHS_1881: Phosphoesterase [K07462; EC 3.1.-.-]
MSWHS_2452: Single-stranded-DNA-specific exonuclease RecJ [K07462; EC 3.1.-.-]
MSWHS_3320: DNA polymerase sliding clamp protein PCNA [K04802]
MSWHS_0017: Replication factor A (ssDNA-binding protein) [K07466]
MSWHS_1883: ATP-dependent DNA ligase [K10747; EC 6.5.1.1, 6.5.1.6, 6.5.1.7]

The pathway described above: Mismatch repair - Methanosarcina sp. WWM596
KEGG pathway meq03430
Class: Genetic Information Processing > Replication and repair
